One subsystem of target_model_Cluster03_t1pks_t3pks_nrps (kaist-sbml/gem), a genome-scale metabolic model of an organism or community that the file does not name: 31 reactions and 72 genes.

- 2 Pyruvate + H+ → (S)-2-Acetolactate + CO2 in the cytoplasm. acetolactate synthase (EC 2.2.1.6), encoded by (SVEN_RS02375 and SVEN_RS25735 and SVEN_RS12420 and SVEN_RS12565 and SVEN_RS30170 and SVEN_RS29485 and SVEN_RS33130 and SVEN_RS25740) or SVEN_RS25735 or SVEN_RS12565.
- (S)-2-Acetolactate + H+ + NADPH → (R)-2,3-Dihydroxy-3-methylbutanoate + NADP+ in the cytoplasm. acetohydroxy acid isomeroreductase, encoded by SVEN_RS25745.
- (R)-2,3-Dihydroxy-3-methylbutanoate → 3-Methyl-2-oxobutanoate + H2O in the cytoplasm. dihydroxy-acid dehydratase (2,3-dihydroxy-3-methylbutanoate) (EC 4.2.1.9), encoded by SVEN_RS32820 or SVEN_RS15850 or SVEN_RS32820 or SVEN_RS15850.
- Acetyl-CoA + 3-Methyl-2-oxobutanoate + H2O → CoA + H+ + 3-Carboxy-3-hydroxy-4-methylpentanoate in the cytoplasm. 2-isopropylmalate synthase (EC 2.3.3.13), encoded by SVEN_RS11360.
- 2-Isopropylmaleate + H2O ⇌ 3-Carboxy-3-hydroxy-4-methylpentanoate in the cytoplasm. 2-isopropylmalate hydratase (EC 4.2.1.33), encoded by SVEN_RS26030 and SVEN_RS26035.
- 3-Methyl-2-oxobutanoate + CoA + NAD+ → NADH + CO2 + Isobutyryl-CoA in the cytoplasm. 2-oxoisovalerate dehydrogenase (acylating; 3-methyl-2-oxobutanoate) (EC 1.2.1.25), encoded by (SVEN_RS17725 and SVEN_RS17810 and SVEN_RS17815 and SVEN_RS17730) or (SVEN_RS17720 and SVEN_RS17805 and SVEN_RS17725 and SVEN_RS17810 and SVEN_RS17815 and SVEN_RS17730) or (SVEN_RS34225 and SVEN_RS34090 and SVEN_RS18435 and SVEN_RS17720 and SVEN_RS17805) or SVEN_RS22785 or SVEN_RS00720 or SVEN_RS09055 or SVEN_RS18435.
- FAD + Isobutyryl-CoA → 2-Methylprop-2-enoyl-CoA + FADH2 in the cytoplasm. acyl-CoA dehydrogenase (Isobutiryl-CoA), encoded by SVEN_RS01600 or SVEN_RS06385 or SVEN_RS26530 or SVEN_RS12600 or SVEN_RS29565 or SVEN_RS03955 or SVEN_RS31240 or SVEN_RS29605 or SVEN_RS28810 or SVEN_RS20805 or SVEN_RS12640 or SVEN_RS04970 or SVEN_RS27655 or SVEN_RS35775 or SVEN_RS32075 or SVEN_RS31765.
- 2-Methylprop-2-enoyl-CoA + H2O → (S)-3-Hydroxyisobutyryl-CoA in the cytoplasm. 3-hydroxyacyl-CoA dehydratase (3-hydroxyisobutyryl-CoA) (EC 4.2.1.17), encoded by SVEN_RS05795 or SVEN_RS24990 or SVEN_RS17830 or SVEN_RS31270 or SVEN_RS28905 or SVEN_RS31775.
- L-Valine + 2-Oxoglutarate ⇌ 3-Methyl-2-oxobutanoate + L-Glutamate in the cytoplasm. valine transaminase (EC 2.6.1.42, 2.6.1.6), encoded by SVEN_RS05570.
- 2-Oxoglutarate + L-Isoleucine ⇌ L-Glutamate + (S)-3-Methyl-2-oxopentanoate in the cytoplasm. isoleucine transaminase (EC 2.6.1.42), encoded by SVEN_RS05570.
- NAD+ + CoA + (S)-3-Methyl-2-oxopentanoate → NADH + CO2 + 2-Methylbutanoyl-CoA in the cytoplasm. 2-oxoisovalerate dehydrogenase (acylating; 3-methyl-2-oxopentanoate) (EC 1.2.1, 1.2.1.25), encoded by (SVEN_RS17725 and SVEN_RS17810 and SVEN_RS17815 and SVEN_RS17730) or (SVEN_RS17720 and SVEN_RS17805 and SVEN_RS17725 and SVEN_RS17810 and SVEN_RS17815 and SVEN_RS17730) or (SVEN_RS34225 and SVEN_RS34090 and SVEN_RS18435 and SVEN_RS17720 and SVEN_RS17805) or SVEN_RS22785 or SVEN_RS00720 or SVEN_RS09055 or SVEN_RS18435.
- 2-Methylbutanoyl-CoA + FAD → trans-2-Methylbut-2-enoyl-CoA + FADH2 in the cytoplasm. acyl-CoA dehydrogenase (2-Methyl-butanoyl-CoA) (EC 1.3.99.3), encoded by SVEN_RS01600 or SVEN_RS06385 or SVEN_RS26530 or SVEN_RS12600 or SVEN_RS29565 or SVEN_RS03955 or SVEN_RS31240 or SVEN_RS29605 or SVEN_RS28810 or SVEN_RS20805 or SVEN_RS12640 or SVEN_RS04970 or SVEN_RS27655 or SVEN_RS35775 or SVEN_RS32075 or SVEN_RS31765.
- trans-2-Methylbut-2-enoyl-CoA + H2O → (S)-3-Hydroxy-2-methylbutyryl-CoA in the cytoplasm. 2-Methylprop-2-enoyl-CoA (2-Methylbut-2-enoyl-CoA) (EC 4.2.1.17), encoded by SVEN_RS05795 or SVEN_RS24990 or SVEN_RS17830 or SVEN_RS31270 or SVEN_RS28905 or SVEN_RS31775.
- (S)-3-Hydroxy-2-methylbutyryl-CoA + NAD+ ⇌ H+ + NADH + 2-Methyl-3-acetoacetyl-CoA in the cytoplasm. 3-hydroxyacyl-CoA dehydrogenase (2-Methylacetoacetyl-CoA) (EC 1.1.1.178, 1.1.1.35), encoded by SVEN_RS05795 or SVEN_RS24990 or SVEN_RS17830 or SVEN_RS31270 or SVEN_RS28905 or SVEN_RS31775.
- 2-Methyl-3-acetoacetyl-CoA + CoA ⇌ Acetyl-CoA + Propanoyl-CoA in the cytoplasm. acetyl-CoA C-acetyltransferase, encoded by SVEN_RS04315 or SVEN_RS28910 or SVEN_RS08175 or SVEN_RS25060 or SVEN_RS34080 or SVEN_RS13995 or SVEN_RS31770 or SVEN_RS10045 or SVEN_RS04315 or SVEN_RS08175 or SVEN_RS25060 or SVEN_RS34080 or SVEN_RS13995 or SVEN_RS10045.
- 2-Oxoglutarate + L-Leucine ⇌ L-Glutamate + 4-Methyl-2-oxopentanoate in the cytoplasm. leucine transaminase (EC 2.6.1.42, 2.6.1.6, 2.6.1.67), encoded by SVEN_RS05570.
- 4-Methyl-2-oxopentanoate + CoA + NAD+ → NADH + Isovaleryl-CoA + CO2 in the cytoplasm. 2-oxoisovalerate dehydrogenase (acylating; 4-methyl-2-oxopentaoate), encoded by (SVEN_RS17725 and SVEN_RS17810 and SVEN_RS17815 and SVEN_RS17730) or (SVEN_RS17720 and SVEN_RS17805 and SVEN_RS17725 and SVEN_RS17810 and SVEN_RS17815 and SVEN_RS17730) or (SVEN_RS34225 and SVEN_RS34090 and SVEN_RS18435 and SVEN_RS17720 and SVEN_RS17805) or SVEN_RS22785 or SVEN_RS00720 or SVEN_RS09055 or SVEN_RS18435.
- FAD + Isovaleryl-CoA → FADH2 + 3-Methylbut-2-enoyl-CoA in the cytoplasm. acyl-CoA dehydrogenase (Isovaleryl-CoA), encoded by SVEN_RS01600 or SVEN_RS06385 or SVEN_RS26530 or SVEN_RS12600 or SVEN_RS29565 or SVEN_RS03955 or SVEN_RS31240 or SVEN_RS29605 or SVEN_RS28810 or SVEN_RS20805 or SVEN_RS12640 or SVEN_RS04970 or SVEN_RS27655 or SVEN_RS35775 or SVEN_RS32075 or SVEN_RS31765.
- Bicarbonate + 3-Methylbut-2-enoyl-CoA + ATP → ADP + H+ + 3-Methylglutaconyl-CoA + Phosphate in the cytoplasm. methylcrotonoyl-CoA carboxylase (EC 6.4.1.4), encoded by SVEN_RS12625 and SVEN_RS22830 and SVEN_RS20795 and SVEN_RS25900 and SVEN_RS29720 and SVEN_RS22800 and SVEN_RS20800 and SVEN_RS12630.
- NAD+ + 3-Hydroxy-2-methylpropanoate ⇌ (S)-Methylmalonate semialdehyde + NADH + H+ in the cytoplasm. 3-hydroxyisobutyrate dehydrogenase, encoded by SVEN_RS00850.
- Hydroxymethylglutaryl-CoA → Acetyl-CoA + Acetoacetate in the cytoplasm. hydroxymethylglutaryl-CoA lyase (EC 4.1.3.4), encoded by SVEN_RS12635.
- Succinyl-CoA + Acetoacetate → Acetoacetyl-CoA + Succinate in the cytoplasm. 3-oxoacid CoA-transferase (Succinyl-CoA: acetoacetate) (EC 2.8.3.5), encoded by SCO6702 and SCO6703.
- L-Isoleucine + H2O + NAD+ → Ammonium + NADH + H+ + (S)-3-Methyl-2-oxopentanoate in the cytoplasm. isoleucine dehydrogenase (NAD, irreversible), encoded by SVEN_RS19030.
- 3-Carboxy-2-hydroxy-4-methylpentanoate + NAD+ → NADH + 3-Carboxy-4-methyl-2-oxopentanoate + H+ in the cytoplasm. 3-isopropylmalate dehydrogenase (EC 1.1.1.85), encoded by SVEN_RS25815.
- H+ + 3-Carboxy-4-methyl-2-oxopentanoate → CO2 + 4-Methyl-2-oxopentanoate in the cytoplasm. 2-Oxo-4-methyl-3-carboxypentanoate decarboxylation (EC 1.1.1.85), spontaneous (no gene).
- 3-Carboxy-2-hydroxy-4-methylpentanoate ⇌ H2O + 2-Isopropylmaleate in the cytoplasm. 3-isopropylmalate dehydratase (EC 4.2.1.33), encoded by SVEN_RS26030 and SVEN_RS26035.
- L-Threonine → 2-Oxobutanoate + Ammonium in the cytoplasm. L-threonine deaminase (EC 4.3.1.19), encoded by SVEN_RS22930.
- H+ + Pyruvate + 2-Oxobutanoate → (S)-2-Aceto-2-hydroxybutanoate + CO2 in the cytoplasm. 2-aceto-2-hydroxybutanoate synthase (EC 2.2.1.6), encoded by (SVEN_RS02375 and SVEN_RS25735 and SVEN_RS12420 and SVEN_RS12565 and SVEN_RS30170 and SVEN_RS29485 and SVEN_RS33130 and SVEN_RS25740) or SVEN_RS25735 or SVEN_RS12565.
- (S)-2-Aceto-2-hydroxybutanoate + NADPH + H+ → NADP+ + (R)-2,3-Dihydroxy-3-methylpentanoate in the cytoplasm. ketol-acid reductoisomerase (2-Aceto-2-hydroxybutanoate), encoded by SVEN_RS25745.
- (R)-2,3-Dihydroxy-3-methylpentanoate → H2O + (S)-3-Methyl-2-oxopentanoate in the cytoplasm. Dihydroxy-acid dehydratase (2,3-dihydroxy-3-methylpentanoate) (EC 4.2.1.9), encoded by SVEN_RS32820 or SVEN_RS15850 or SVEN_RS32820 or SVEN_RS15850.
- L-Valine + H2O + NAD+ → Ammonium + NADH + 3-Methyl-2-oxobutanoate + H+ in the cytoplasm. valine dehydrogenase (NAD, irreversible), encoded by SVEN_RS19030.

Subsystem: Valine, Leucine, and Isoleucine Metabolism